modelPP_PH20 (edkerk/pcSecYeastSpecies): Reactions with no subsystem (part 29 of 115)
Organism: Komagataella phaffii GS115
18090 reactions and 849 genes.

5705. PAS_chr2-2_0035_cycle_accumulation
   PAS_chr2-2_0035_misf -> PAS_chr2-2_0035_misf2  (endoplasmic reticulum)

5706. PAS chr2-2 0035 cycle accumulation sec acc kar2p complex
   40 ATP + 40 H2O + PAS_chr2-2_0035_misf2 -> 40 ADP + 40 Phosphate + 40 H+ + PAS_chr2-2_0035_misfolding_acc  (endoplasmic reticulum)

5707. PAS chr2-2 0035 ERAD sec Dsk2p Rad23p Uba1p complex
   PAS_chr2-2_0035_misf_G6 -> PAS_chr2-2_0035_misfolding  (cytoplasm)

5708. PAS_chr2-2_0035_degradation_misfolding_c
   PAS_chr2-2_0035_misfolding -> PAS_chr2-2_0035_subunit  (cytoplasm)

5709. r_PAS_chr2-2_0035_subunit_degradation
   163 H2O + 163 ATP + PAS_chr2-2_0035_subunit -> 163 H+ + 163 Phosphate + 4 L-Glutamine + 10 L-Glutamate + 163 ADP + 4 L-Methionine + 6 L-Serine + 7 L-Alanine + 6 L-Aspartate + 8 Glycine + 5 L-Asparagine + 12 L-Arginine + 4 L-Tryptophan + 7 L-Phenylalanine + 9 L-Lysine + 6 L-Tyrosine + 6 L-Threonine + L-Cysteine + 10 L-Leucine + 3 L-Histidine + 6 L-Valine + 7 L-Proline + 6 L-Isoleucine  (cytoplasm)

5710. PAS_chr2-2_0035_COPII_TransM_ERGL1B_sec_Sec12p_Sar1p_Sec23p_Sec24p_Bet1p_Bos1p_complex Pre budding complex forming for soluble proteins
   H2O + GTP + PAS_chr2-2_0035 -> Phosphate + H+ + GDP + PAS_chr2-2_0035_COP_coated  (endoplasmic reticulum)

5711. PAS_chr2-2_0035_COPII_TransM_ERGL1B_sec_Sec12p_Sar1p_Shl23p_Lst1p_Bet1p_Bos1p_complex Pre budding complex forming for soluble proteins
   H2O + GTP + PAS_chr2-2_0035 -> Phosphate + H+ + GDP + PAS_chr2-2_0035_COP_coated  (endoplasmic reticulum)

5712. PAS_chr2-2_0035 Mature
   PAS_chr2-2_0035 -> PAS_chr2-2_0035_mature  (Golgi)

5713. PAS_chr2-2_0036_degradation_misfolding_c
   PAS_chr2-2_0036_misfolding -> PAS_chr2-2_0036_subunit  (cytoplasm)

5714. r_PAS_chr2-2_0036_subunit_degradation
   768 H2O + 768 ATP + PAS_chr2-2_0036_subunit -> 768 H+ + 768 Phosphate + 15 L-Glutamine + 20 L-Glutamate + 768 ADP + 9 L-Methionine + 54 L-Serine + 34 L-Alanine + 24 L-Aspartate + 21 Glycine + 25 L-Asparagine + 23 L-Arginine + 10 L-Tryptophan + 46 L-Phenylalanine + 27 L-Lysine + 35 L-Tyrosine + 21 L-Threonine + 7 L-Cysteine + 84 L-Leucine + 16 L-Histidine + 41 L-Valine + 34 L-Proline + 46 L-Isoleucine  (cytoplasm)

5715. PAS chr2-2 0036 M8 GLNG Golgi N linked glycosylation I sec Och1p complex
   GDP-D-mannose + PAS_chr2-2_0036_M8 -> GDP + PAS_chr2-2_0036_M8_GNG_G1  (Golgi)

5716. PAS chr2-2 0036 M8 GLNG Golgi N linked glycosylation II sec MPOLI complex
   1.8 GDP-D-mannose + PAS_chr2-2_0036_M8_GNG_G1 -> 1.8 GDP + PAS_chr2-2_0036_M8_GNG_G2  (Golgi)

5717. PAS chr2-2 0036 M8 GLNG Golgi N linked glycosylation III sec MPoLII complex
   6 GDP-D-mannose + PAS_chr2-2_0036_M8_GNG_G2 -> 6 GDP + PAS_chr2-2_0036_M8_GNG_G3  (Golgi)

5718. PAS chr2-2 0036 M8 GLNG Golgi N linked glycosylation II sec Mnn2pA complex
   0.2 GDP-D-mannose + PAS_chr2-2_0036_M8_GNG_G3 -> 0.2 GDP + PAS_chr2-2_0036_M8_GNG_G4  (Golgi)

5719. PAS_chr2-2_0036_M8_GNG_G4 Mature
   PAS_chr2-2_0036_M8_GNG_G4 -> PAS_chr2-2_0036_M8_GNG_G4_mature  (Golgi)

5720. PAS chr2-2 0036 M8 GLNG Golgi N linked glycosylation II sec Mnn2pB complex
   0.2 GDP-D-mannose + PAS_chr2-2_0036_M8_GNG_G3 -> 0.2 GDP + PAS_chr2-2_0036_M8_GNG_G4  (Golgi)

5721. PAS chr2-2 0036 M8 GLNG Golgi N linked glycosylation II sec Mnn2pC complex
   0.2 GDP-D-mannose + PAS_chr2-2_0036_M8_GNG_G3 -> 0.2 GDP + PAS_chr2-2_0036_M8_GNG_G4  (Golgi)

5722. PAS_chr2-2_0039_degradation_misfolding_c
   PAS_chr2-2_0039_misfolding -> PAS_chr2-2_0039_subunit  (cytoplasm)

5723. r_PAS_chr2-2_0039_subunit_degradation
   685 H2O + 685 ATP + PAS_chr2-2_0039_subunit -> 685 H+ + 685 Phosphate + 16 L-Glutamine + 21 L-Glutamate + 685 ADP + 12 L-Methionine + 37 L-Serine + 26 L-Alanine + 18 L-Aspartate + 21 Glycine + 27 L-Asparagine + 14 L-Arginine + 16 L-Tryptophan + 49 L-Phenylalanine + 20 L-Lysine + 33 L-Tyrosine + 37 L-Threonine + 10 L-Cysteine + 61 L-Leucine + 18 L-Histidine + 28 L-Valine + 23 L-Proline + 41 L-Isoleucine  (cytoplasm)

5724. PAS chr2-2 0039 M8 GLNG Golgi N linked glycosylation I sec Och1p complex
   GDP-D-mannose + PAS_chr2-2_0039_M8 -> GDP + PAS_chr2-2_0039_M8_GNG_G1  (Golgi)

5725. PAS chr2-2 0039 M8 GLNG Golgi N linked glycosylation II sec MPOLI complex
   1.8 GDP-D-mannose + PAS_chr2-2_0039_M8_GNG_G1 -> 1.8 GDP + PAS_chr2-2_0039_M8_GNG_G2  (Golgi)

5726. PAS chr2-2 0039 M8 GLNG Golgi N linked glycosylation III sec MPoLII complex
   6 GDP-D-mannose + PAS_chr2-2_0039_M8_GNG_G2 -> 6 GDP + PAS_chr2-2_0039_M8_GNG_G3  (Golgi)

5727. PAS chr2-2 0039 M8 GLNG Golgi N linked glycosylation II sec Mnn2pA complex
   0.2 GDP-D-mannose + PAS_chr2-2_0039_M8_GNG_G3 -> 0.2 GDP + PAS_chr2-2_0039_M8_GNG_G4  (Golgi)

5728. PAS_chr2-2_0039_M8_GNG_G4 Mature
   PAS_chr2-2_0039_M8_GNG_G4 -> PAS_chr2-2_0039_M8_GNG_G4_mature  (Golgi)

5729. PAS chr2-2 0039 M8 GLNG Golgi N linked glycosylation II sec Mnn2pB complex
   0.2 GDP-D-mannose + PAS_chr2-2_0039_M8_GNG_G3 -> 0.2 GDP + PAS_chr2-2_0039_M8_GNG_G4  (Golgi)

5730. PAS chr2-2 0039 M8 GLNG Golgi N linked glycosylation II sec Mnn2pC complex
   0.2 GDP-D-mannose + PAS_chr2-2_0039_M8_GNG_G3 -> 0.2 GDP + PAS_chr2-2_0039_M8_GNG_G4  (Golgi)

5731. PAS chr2-2 0044 ERAD misfold sec Kar2p complex
   11 ATP + 11 H2O + PAS_chr2-2_0044 -> 11 ADP + 11 Phosphate + 11 H+ + PAS_chr2-2_0044_misf  (endoplasmic reticulum)

5732. PAS_chr2-2_0044_ERAD2B
   PAS_chr2-2_0044_misf -> PAS_chr2-2_0044_misf_G1  (endoplasmic reticulum)

5733. PAS_chr2-2_0044_ER no real function3
   PAS_chr2-2_0044_misf_G1 -> PAS_chr2-2_0044_misf_G2  (endoplasmic reticulum)

5734. PAS_chr2-2_0044_ER no real function4
   PAS_chr2-2_0044_misf_G2 -> PAS_chr2-2_0044_misf_G3  (endoplasmic reticulum)

5735. PAS chr2-2 0044 GPImisfoldII
   PAS_chr2-2_0044_misf_G3 -> PAS_chr2-2_0044_misf_G4  (endoplasmic reticulum)

5736. PAS chr2-2 0044 sec Ubc6p Ubc7p Hrd1p Hrd3p Der1p complex
   PAS_chr2-2_0044_misf_G4 -> PAS_chr2-2_0044_misf_G5  (endoplasmic reticulum)

5737. PAS_chr2-2_0044_ERADM2_sec_Ubc6p_Ubc7p_Doa10p_complex
   PAS_chr2-2_0044_misf_G4 -> PAS_chr2-2_0044_misf_G5  (endoplasmic reticulum)

5738. PAS_chr2-2_0044_cycle_accumulation
   PAS_chr2-2_0044_misf -> PAS_chr2-2_0044_misf2  (endoplasmic reticulum)

5739. PAS chr2-2 0044 cycle accumulation sec acc kar2p complex
   110 ATP + 110 H2O + PAS_chr2-2_0044_misf2 -> 110 ADP + 110 Phosphate + 110 H+ + PAS_chr2-2_0044_misfolding_acc  (endoplasmic reticulum)

5740. PAS chr2-2 0044 ERAD sec Dsk2p Rad23p Uba1p complex
   PAS_chr2-2_0044_misf_G6 -> PAS_chr2-2_0044_misfolding  (cytoplasm)

5741. PAS_chr2-2_0044_degradation_misfolding_c
   PAS_chr2-2_0044_misfolding -> PAS_chr2-2_0044_subunit  (cytoplasm)

5742. r_PAS_chr2-2_0044_subunit_degradation
   529 H2O + 529 ATP + PAS_chr2-2_0044_subunit -> 529 H+ + 529 Phosphate + 14 L-Glutamine + 16 L-Glutamate + 529 ADP + 9 L-Methionine + 21 L-Serine + 20 L-Alanine + 14 L-Aspartate + 24 Glycine + 18 L-Asparagine + 8 L-Arginine + 6 L-Tryptophan + 40 L-Phenylalanine + 22 L-Lysine + 20 L-Tyrosine + 25 L-Threonine + 9 L-Cysteine + 45 L-Leucine + 7 L-Histidine + 35 L-Valine + 11 L-Proline + 44 L-Isoleucine  (cytoplasm)

5743. PAS_chr2-2_0044_COPII_TransM_ERGL1B_sec_Sec12p_Sar1p_Sec23p_Sec24p_Bet1p_Bos1p_complex Pre budding complex forming for soluble proteins
   H2O + GTP + PAS_chr2-2_0044 -> Phosphate + H+ + GDP + PAS_chr2-2_0044_COP_coated  (endoplasmic reticulum)

5744. PAS_chr2-2_0044_COPII_TransM_ERGL1B_sec_Sec12p_Sar1p_Shl23p_Lst1p_Bet1p_Bos1p_complex Pre budding complex forming for soluble proteins
   H2O + GTP + PAS_chr2-2_0044 -> Phosphate + H+ + GDP + PAS_chr2-2_0044_COP_coated  (endoplasmic reticulum)

5745. PAS_chr2-2_0044 Mature
   PAS_chr2-2_0044 -> PAS_chr2-2_0044_mature  (Golgi)

5746. PAS_chr2-2_0048_DSB_PDI_BIP_NEFS_complex Formation of folding complex with Kar2ATP and disulfide bond formation
   12.15 ATP + 12.15 H2O + PAS_chr2-2_0048 -> 12.15 ADP + 12.15 Phosphate + 12.15 H+ + PAS_chr2-2_0048_Kar2ATPcplx  (endoplasmic reticulum)

5747. PAS_chr2-2_0048_degradation_misfolding_c
   PAS_chr2-2_0048_misfolding -> PAS_chr2-2_0048_subunit  (cytoplasm)

5748. r_PAS_chr2-2_0048_subunit_degradation
   631 H2O + 631 ATP + PAS_chr2-2_0048_subunit -> 631 H+ + 631 Phosphate + 14 L-Glutamine + 39 L-Glutamate + 631 ADP + 9 L-Methionine + 21 L-Serine + 44 L-Alanine + 23 L-Aspartate + 55 Glycine + 18 L-Asparagine + 18 L-Arginine + 2 L-Tryptophan + 18 L-Phenylalanine + 39 L-Lysine + 11 L-Tyrosine + 30 L-Threonine + 5 L-Cysteine + 33 L-Leucine + 14 L-Histidine + 40 L-Valine + 15 L-Proline + 39 L-Isoleucine  (cytoplasm)

5749. PAS chr2-2 0048 DSB OG M1 GLOG Golgi O linked manosylation I sec KTR complex
   2 GDP-D-mannose + PAS_chr2-2_0048_DSB_OG_M1 -> 2 GDP + PAS_chr2-2_0048_DSB_OG_M1_GOG_G1  (Golgi)

5750. PAS_chr2-2_0048_DSB_OG_M1_GOG_G1 Mature
   PAS_chr2-2_0048_DSB_OG_M1_GOG_G1 -> PAS_chr2-2_0048_DSB_OG_M1_GOG_G1_mature  (Golgi)

5751. PAS chr2-2 0063 ERAD misfold sec Kar2p complex
   7 ATP + 7 H2O + PAS_chr2-2_0063 -> 7 ADP + 7 Phosphate + 7 H+ + PAS_chr2-2_0063_misf  (endoplasmic reticulum)

5752. PAS_chr2-2_0063_ERAD2B
   PAS_chr2-2_0063_misf -> PAS_chr2-2_0063_misf_G1  (endoplasmic reticulum)

5753. PAS_chr2-2_0063_ER no real function3
   PAS_chr2-2_0063_misf_G1 -> PAS_chr2-2_0063_misf_G2  (endoplasmic reticulum)

5754. PAS_chr2-2_0063_ER no real function4
   PAS_chr2-2_0063_misf_G2 -> PAS_chr2-2_0063_misf_G3  (endoplasmic reticulum)

5755. PAS chr2-2 0063 GPImisfoldII
   PAS_chr2-2_0063_misf_G3 -> PAS_chr2-2_0063_misf_G4  (endoplasmic reticulum)

5756. PAS chr2-2 0063 sec Ubc6p Ubc7p Hrd1p Hrd3p Der1p complex
   PAS_chr2-2_0063_misf_G4 -> PAS_chr2-2_0063_misf_G5  (endoplasmic reticulum)

5757. PAS_chr2-2_0063_ERADM2_sec_Ubc6p_Ubc7p_Doa10p_complex
   PAS_chr2-2_0063_misf_G4 -> PAS_chr2-2_0063_misf_G5  (endoplasmic reticulum)

5758. PAS_chr2-2_0063_cycle_accumulation
   PAS_chr2-2_0063_misf -> PAS_chr2-2_0063_misf2  (endoplasmic reticulum)

5759. PAS chr2-2 0063 cycle accumulation sec acc kar2p complex
   70 ATP + 70 H2O + PAS_chr2-2_0063_misf2 -> 70 ADP + 70 Phosphate + 70 H+ + PAS_chr2-2_0063_misfolding_acc  (endoplasmic reticulum)

5760. PAS chr2-2 0063 ERAD sec Dsk2p Rad23p Uba1p complex
   PAS_chr2-2_0063_misf_G6 -> PAS_chr2-2_0063_misfolding  (cytoplasm)

5761. PAS_chr2-2_0063_degradation_misfolding_c
   PAS_chr2-2_0063_misfolding -> PAS_chr2-2_0063_subunit  (cytoplasm)

5762. r_PAS_chr2-2_0063_subunit_degradation
   379 H2O + 379 ATP + PAS_chr2-2_0063_subunit -> 379 H+ + 379 Phosphate + 7 L-Glutamine + 18 L-Glutamate + 379 ADP + 10 L-Methionine + 19 L-Serine + 27 L-Alanine + 15 L-Aspartate + 19 Glycine + 8 L-Asparagine + 16 L-Arginine + 2 L-Tryptophan + 11 L-Phenylalanine + 22 L-Lysine + 10 L-Tyrosine + 14 L-Threonine + 4 L-Cysteine + 32 L-Leucine + 3 L-Histidine + 28 L-Valine + 16 L-Proline + 12 L-Isoleucine  (cytoplasm)

5763. PAS_chr2-2_0063_COPII_TransM_ERGL1B_sec_Sec12p_Sar1p_Sec23p_Sec24p_Bet1p_Bos1p_complex Pre budding complex forming for soluble proteins
   H2O + GTP + PAS_chr2-2_0063 -> Phosphate + H+ + GDP + PAS_chr2-2_0063_COP_coated  (endoplasmic reticulum)

5764. PAS_chr2-2_0063_COPII_TransM_ERGL1B_sec_Sec12p_Sar1p_Shl23p_Lst1p_Bet1p_Bos1p_complex Pre budding complex forming for soluble proteins
   H2O + GTP + PAS_chr2-2_0063 -> Phosphate + H+ + GDP + PAS_chr2-2_0063_COP_coated  (endoplasmic reticulum)

5765. PAS_chr2-2_0063 Mature
   PAS_chr2-2_0063 -> PAS_chr2-2_0063_mature  (Golgi)

5766. PAS chr2-2 0065 ERAD misfold sec Kar2p complex
   12 ATP + 12 H2O + PAS_chr2-2_0065 -> 12 ADP + 12 Phosphate + 12 H+ + PAS_chr2-2_0065_misf  (endoplasmic reticulum)

5767. PAS_chr2-2_0065_ERAD2B
   PAS_chr2-2_0065_misf -> PAS_chr2-2_0065_misf_G1  (endoplasmic reticulum)

5768. PAS_chr2-2_0065_ER no real function3
   PAS_chr2-2_0065_misf_G1 -> PAS_chr2-2_0065_misf_G2  (endoplasmic reticulum)

5769. PAS_chr2-2_0065_ER no real function4
   PAS_chr2-2_0065_misf_G2 -> PAS_chr2-2_0065_misf_G3  (endoplasmic reticulum)

5770. PAS chr2-2 0065 GPImisfoldII
   PAS_chr2-2_0065_misf_G3 -> PAS_chr2-2_0065_misf_G4  (endoplasmic reticulum)

5771. PAS_chr2-2_0065_Survaliancecplx formation of misfoled protein_Yos9p_Hrd3p_Hrd1p_Usa1p_Der1p
   PAS_chr2-2_0065_misf_G4 -> PAS_chr2-2_0065_misf_G5  (endoplasmic reticulum)

5772. PAS_chr2-2_0065_cycle_accumulation
   PAS_chr2-2_0065_misf -> PAS_chr2-2_0065_misf2  (endoplasmic reticulum)

5773. PAS chr2-2 0065 cycle accumulation sec acc kar2p complex
   120 ATP + 120 H2O + PAS_chr2-2_0065_misf2 -> 120 ADP + 120 Phosphate + 120 H+ + PAS_chr2-2_0065_misfolding_acc  (endoplasmic reticulum)

5774. PAS chr2-2 0065 ERAD sec Dsk2p Rad23p Uba1p complex
   PAS_chr2-2_0065_misf_G6 -> PAS_chr2-2_0065_misfolding  (cytoplasm)

5775. PAS_chr2-2_0065_degradation_misfolding_c
   PAS_chr2-2_0065_misfolding -> PAS_chr2-2_0065_subunit  (cytoplasm)

5776. r_PAS_chr2-2_0065_subunit_degradation
   583 H2O + 583 ATP + PAS_chr2-2_0065_subunit -> 583 H+ + 583 Phosphate + 11 L-Glutamine + 10 L-Glutamate + 583 ADP + 14 L-Methionine + 38 L-Serine + 31 L-Alanine + 12 L-Aspartate + 29 Glycine + 10 L-Asparagine + 22 L-Arginine + 8 L-Tryptophan + 27 L-Phenylalanine + 12 L-Lysine + 19 L-Tyrosine + 32 L-Threonine + 17 L-Cysteine + 62 L-Leucine + 5 L-Histidine + 32 L-Valine + 22 L-Proline + 37 L-Isoleucine  (cytoplasm)

5777. PAS_chr2-2_0065_COPII_TransM_ERGL1B_sec_Sec12p_Sar1p_Sec23p_Sec24p_Bet1p_Bos1p_complex Pre budding complex forming for soluble proteins
   H2O + GTP + PAS_chr2-2_0065 -> Phosphate + H+ + GDP + PAS_chr2-2_0065_COP_coated  (endoplasmic reticulum)

5778. PAS_chr2-2_0065_COPII_TransM_ERGL1B_sec_Sec12p_Sar1p_Shl23p_Lst1p_Bet1p_Bos1p_complex Pre budding complex forming for soluble proteins
   H2O + GTP + PAS_chr2-2_0065 -> Phosphate + H+ + GDP + PAS_chr2-2_0065_COP_coated  (endoplasmic reticulum)

5779. PAS_chr2-2_0065 Mature
   PAS_chr2-2_0065 -> PAS_chr2-2_0065_mature  (Golgi)

5780. PAS_chr2-2_0076_degradation_misfolding_c
   PAS_chr2-2_0076_misfolding -> PAS_chr2-2_0076_subunit  (cytoplasm)

5781. r_PAS_chr2-2_0076_subunit_degradation
   1241 H2O + 1241 ATP + PAS_chr2-2_0076_subunit -> 1241 H+ + 1241 Phosphate + 28 L-Glutamine + 44 L-Glutamate + 1241 ADP + 14 L-Methionine + 79 L-Serine + 48 L-Alanine + 55 L-Aspartate + 60 Glycine + 30 L-Asparagine + 31 L-Arginine + 12 L-Tryptophan + 73 L-Phenylalanine + 47 L-Lysine + 44 L-Tyrosine + 51 L-Threonine + 8 L-Cysteine + 117 L-Leucine + 27 L-Histidine + 64 L-Valine + 38 L-Proline + 86 L-Isoleucine  (cytoplasm)

5782. PAS chr2-2 0076 M8 GLNG Golgi N linked glycosylation I sec Och1p complex
   3 GDP-D-mannose + PAS_chr2-2_0076_M8 -> 3 GDP + PAS_chr2-2_0076_M8_GNG_G1  (Golgi)

5783. PAS chr2-2 0076 M8 GLNG Golgi N linked glycosylation II sec MPOLI complex
   5.4 GDP-D-mannose + PAS_chr2-2_0076_M8_GNG_G1 -> 5.4 GDP + PAS_chr2-2_0076_M8_GNG_G2  (Golgi)

5784. PAS chr2-2 0076 M8 GLNG Golgi N linked glycosylation III sec MPoLII complex
   18 GDP-D-mannose + PAS_chr2-2_0076_M8_GNG_G2 -> 18 GDP + PAS_chr2-2_0076_M8_GNG_G3  (Golgi)

5785. PAS chr2-2 0076 M8 GLNG Golgi N linked glycosylation II sec Mnn2pA complex
   0.6 GDP-D-mannose + PAS_chr2-2_0076_M8_GNG_G3 -> 0.6 GDP + PAS_chr2-2_0076_M8_GNG_G4  (Golgi)

5786. PAS_chr2-2_0076_M8_GNG_G4 Mature
   PAS_chr2-2_0076_M8_GNG_G4 -> PAS_chr2-2_0076_M8_GNG_G4_mature  (Golgi)

5787. PAS chr2-2 0076 M8 GLNG Golgi N linked glycosylation II sec Mnn2pB complex
   0.6 GDP-D-mannose + PAS_chr2-2_0076_M8_GNG_G3 -> 0.6 GDP + PAS_chr2-2_0076_M8_GNG_G4  (Golgi)

5788. PAS chr2-2 0076 M8 GLNG Golgi N linked glycosylation II sec Mnn2pC complex
   0.6 GDP-D-mannose + PAS_chr2-2_0076_M8_GNG_G3 -> 0.6 GDP + PAS_chr2-2_0076_M8_GNG_G4  (Golgi)

5789. PAS_chr2-2_0084_degradation_misfolding_c
   PAS_chr2-2_0084_misfolding -> PAS_chr2-2_0084_subunit  (cytoplasm)

5790. r_PAS_chr2-2_0084_subunit_degradation
   655 H2O + 655 ATP + PAS_chr2-2_0084_subunit -> 655 H+ + 655 Phosphate + 15 L-Glutamine + 27 L-Glutamate + 655 ADP + 8 L-Methionine + 41 L-Serine + 45 L-Alanine + 40 L-Aspartate + 39 Glycine + 19 L-Asparagine + 16 L-Arginine + 7 L-Tryptophan + 24 L-Phenylalanine + 30 L-Lysine + 20 L-Tyrosine + 32 L-Threonine + 3 L-Cysteine + 46 L-Leucine + 17 L-Histidine + 34 L-Valine + 15 L-Proline + 27 L-Isoleucine  (cytoplasm)

5791. PAS chr2-2 0084 OG M1 M8 GLNG Golgi N linked glycosylation I sec Och1p complex
   3 GDP-D-mannose + PAS_chr2-2_0084_OG_M1_M8 -> 3 GDP + PAS_chr2-2_0084_OG_M1_M8_GNG_G1  (Golgi)

5792. PAS chr2-2 0084 OG M1 M8 GLNG Golgi N linked glycosylation II sec MPOLI complex
   5.4 GDP-D-mannose + PAS_chr2-2_0084_OG_M1_M8_GNG_G1 -> 5.4 GDP + PAS_chr2-2_0084_OG_M1_M8_GNG_G2  (Golgi)

5793. PAS chr2-2 0084 OG M1 M8 GLNG Golgi N linked glycosylation III sec MPoLII complex
   18 GDP-D-mannose + PAS_chr2-2_0084_OG_M1_M8_GNG_G2 -> 18 GDP + PAS_chr2-2_0084_OG_M1_M8_GNG_G3  (Golgi)

5794. PAS chr2-2 0084 OG M1 M8 GLNG Golgi N linked glycosylation II sec Mnn2pA complex
   0.6 GDP-D-mannose + PAS_chr2-2_0084_OG_M1_M8_GNG_G3 -> 0.6 GDP + PAS_chr2-2_0084_OG_M1_M8_GNG_G4  (Golgi)

5795. PAS chr2-2 0084 OG M1 M8 GNG G4 GLOG Golgi O linked manosylation I sec KTR complex
   2 GDP-D-mannose + PAS_chr2-2_0084_OG_M1_M8_GNG_G4 -> 2 GDP + PAS_chr2-2_0084_OG_M1_M8_GNG_G4_GOG_G1  (Golgi)

5796. PAS_chr2-2_0084_OG_M1_M8_GNG_G4_GOG_G1 Mature
   PAS_chr2-2_0084_OG_M1_M8_GNG_G4_GOG_G1 -> PAS_chr2-2_0084_OG_M1_M8_GNG_G4_GOG_G1_mature  (Golgi)

5797. PAS chr2-2 0084 OG M1 M8 GLNG Golgi N linked glycosylation II sec Mnn2pB complex
   0.6 GDP-D-mannose + PAS_chr2-2_0084_OG_M1_M8_GNG_G3 -> 0.6 GDP + PAS_chr2-2_0084_OG_M1_M8_GNG_G4  (Golgi)

5798. PAS chr2-2 0084 OG M1 M8 GLNG Golgi N linked glycosylation II sec Mnn2pC complex
   0.6 GDP-D-mannose + PAS_chr2-2_0084_OG_M1_M8_GNG_G3 -> 0.6 GDP + PAS_chr2-2_0084_OG_M1_M8_GNG_G4  (Golgi)

5799. PAS chr2-2 0092 ERAD misfold sec Kar2p complex
   2 ATP + 2 H2O + PAS_chr2-2_0092 -> 2 ADP + 2 Phosphate + 2 H+ + PAS_chr2-2_0092_misf  (endoplasmic reticulum)

5800. PAS_chr2-2_0092_ERAD2B
   PAS_chr2-2_0092_misf -> PAS_chr2-2_0092_misf_G1  (endoplasmic reticulum)

5801. PAS_chr2-2_0092_ER no real function3
   PAS_chr2-2_0092_misf_G1 -> PAS_chr2-2_0092_misf_G2  (endoplasmic reticulum)

5802. PAS_chr2-2_0092_ER no real function4
   PAS_chr2-2_0092_misf_G2 -> PAS_chr2-2_0092_misf_G3  (endoplasmic reticulum)

5803. PAS chr2-2 0092 GPImisfoldII
   PAS_chr2-2_0092_misf_G3 -> PAS_chr2-2_0092_misf_G4  (endoplasmic reticulum)

5804. PAS_chr2-2_0092_Survaliancecplx formation of misfoled protein_Yos9p_Hrd3p_Hrd1p_Usa1p_Der1p
   PAS_chr2-2_0092_misf_G4 -> PAS_chr2-2_0092_misf_G5  (endoplasmic reticulum)

5805. PAS_chr2-2_0092_cycle_accumulation
   PAS_chr2-2_0092_misf -> PAS_chr2-2_0092_misf2  (endoplasmic reticulum)

5806. PAS chr2-2 0092 cycle accumulation sec acc kar2p complex
   20 ATP + 20 H2O + PAS_chr2-2_0092_misf2 -> 20 ADP + 20 Phosphate + 20 H+ + PAS_chr2-2_0092_misfolding_acc  (endoplasmic reticulum)

5807. PAS chr2-2 0092 ERAD sec Dsk2p Rad23p Uba1p complex
   PAS_chr2-2_0092_misf_G6 -> PAS_chr2-2_0092_misfolding  (cytoplasm)

5808. PAS_chr2-2_0092_degradation_misfolding_c
   PAS_chr2-2_0092_misfolding -> PAS_chr2-2_0092_subunit  (cytoplasm)

5809. r_PAS_chr2-2_0092_subunit_degradation
   96 H2O + 96 ATP + PAS_chr2-2_0092_subunit -> 96 H+ + 96 Phosphate + L-Glutamine + 11 L-Glutamate + 96 ADP + 3 L-Methionine + L-Serine + 3 L-Alanine + 4 L-Aspartate + 3 Glycine + 4 L-Asparagine + 5 L-Arginine + L-Tryptophan + 2 L-Phenylalanine + 9 L-Lysine + 3 L-Tyrosine + 3 L-Threonine + 6 L-Leucine + 3 L-Valine + 7 L-Proline + 6 L-Isoleucine  (cytoplasm)

5810. PAS_chr2-2_0092_s_COPII_normal_ERGL1A_sec_Sec12p_Sar1p_Sec23p_Sec24p_Erv29p_Bet1p_Bos1p_complex Pre budding complex forming for soluble proteins
   H2O + GTP + PAS_chr2-2_0092 -> Phosphate + H+ + GDP + PAS_chr2-2_0092_COP_coated  (endoplasmic reticulum)

5811. PAS_chr2-2_0092_s_COPII_normal_ERGL1A_sec_Sec12p_Sar1p_Shl23p_Lst1p_Erv29p_Bet1p_Bos1p_complex Pre budding complex forming for soluble proteins
   H2O + GTP + PAS_chr2-2_0092 -> Phosphate + H+ + GDP + PAS_chr2-2_0092_COP_coated  (endoplasmic reticulum)

5812. PAS_chr2-2_0092 Mature
   PAS_chr2-2_0092 -> PAS_chr2-2_0092_mature  (Golgi)

5813. PAS_chr2-2_0094_degradation_misfolding_c
   PAS_chr2-2_0094_misfolding -> PAS_chr2-2_0094_subunit  (cytoplasm)

5814. r_PAS_chr2-2_0094_subunit_degradation
   1331 H2O + 1331 ATP + PAS_chr2-2_0094_subunit -> 1331 H+ + 1331 Phosphate + 42 L-Glutamine + 60 L-Glutamate + 1331 ADP + 25 L-Methionine + 88 L-Serine + 68 L-Alanine + 56 L-Aspartate + 52 Glycine + 60 L-Asparagine + 50 L-Arginine + 17 L-Tryptophan + 58 L-Phenylalanine + 64 L-Lysine + 48 L-Tyrosine + 46 L-Threonine + 14 L-Cysteine + 90 L-Leucine + 18 L-Histidine + 74 L-Valine + 45 L-Proline + 50 L-Isoleucine  (cytoplasm)

5815. PAS chr2-2 0094 OG M1 GLOG Golgi O linked manosylation I sec KTR complex
   4 GDP-D-mannose + PAS_chr2-2_0094_OG_M1 -> 4 GDP + PAS_chr2-2_0094_OG_M1_GOG_G1  (Golgi)

5816. PAS_chr2-2_0094_OG_M1_GOG_G1 Mature
   PAS_chr2-2_0094_OG_M1_GOG_G1 -> PAS_chr2-2_0094_OG_M1_GOG_G1_mature  (Golgi)

5817. PAS chr2-2 0101 ERAD misfold sec Kar2p complex
   17 ATP + 17 H2O + PAS_chr2-2_0101 -> 17 ADP + 17 Phosphate + 17 H+ + PAS_chr2-2_0101_misf  (endoplasmic reticulum)

5818. PAS_chr2-2_0101_ERAD2B
   PAS_chr2-2_0101_misf -> PAS_chr2-2_0101_misf_G1  (endoplasmic reticulum)

5819. PAS_chr2-2_0101_ER no real function3
   PAS_chr2-2_0101_misf_G1 -> PAS_chr2-2_0101_misf_G2  (endoplasmic reticulum)

5820. PAS_chr2-2_0101_ER no real function4
   PAS_chr2-2_0101_misf_G2 -> PAS_chr2-2_0101_misf_G3  (endoplasmic reticulum)

5821. PAS chr2-2 0101 GPImisfoldII
   PAS_chr2-2_0101_misf_G3 -> PAS_chr2-2_0101_misf_G4  (endoplasmic reticulum)

5822. PAS_chr2-2_0101_Survaliancecplx formation of misfoled protein_Yos9p_Hrd3p_Hrd1p_Usa1p_Der1p
   PAS_chr2-2_0101_misf_G4 -> PAS_chr2-2_0101_misf_G5  (endoplasmic reticulum)

5823. PAS_chr2-2_0101_cycle_accumulation
   PAS_chr2-2_0101_misf -> PAS_chr2-2_0101_misf2  (endoplasmic reticulum)

5824. PAS chr2-2 0101 cycle accumulation sec acc kar2p complex
   170 ATP + 170 H2O + PAS_chr2-2_0101_misf2 -> 170 ADP + 170 Phosphate + 170 H+ + PAS_chr2-2_0101_misfolding_acc  (endoplasmic reticulum)

5825. PAS chr2-2 0101 ERAD sec Dsk2p Rad23p Uba1p complex
   PAS_chr2-2_0101_misf_G6 -> PAS_chr2-2_0101_misfolding  (cytoplasm)

5826. PAS_chr2-2_0101_degradation_misfolding_c
   PAS_chr2-2_0101_misfolding -> PAS_chr2-2_0101_subunit  (cytoplasm)

5827. r_PAS_chr2-2_0101_subunit_degradation
   860 H2O + 860 ATP + PAS_chr2-2_0101_subunit -> 860 H+ + 860 Phosphate + 21 L-Glutamine + 23 L-Glutamate + 860 ADP + 18 L-Methionine + 61 L-Serine + 43 L-Alanine + 37 L-Aspartate + 47 Glycine + 30 L-Asparagine + 17 L-Arginine + 12 L-Tryptophan + 42 L-Phenylalanine + 26 L-Lysine + 13 L-Tyrosine + 39 L-Threonine + 8 L-Cysteine + 82 L-Leucine + 11 L-Histidine + 47 L-Valine + 25 L-Proline + 61 L-Isoleucine  (cytoplasm)

5828. PAS_chr2-2_0101_COPII_TransM_ERGL1B_sec_Sec12p_Sar1p_Sec23p_Sec24p_Bet1p_Bos1p_complex Pre budding complex forming for soluble proteins
   H2O + GTP + PAS_chr2-2_0101 -> Phosphate + H+ + GDP + PAS_chr2-2_0101_COP_coated  (endoplasmic reticulum)

5829. PAS_chr2-2_0101_COPII_TransM_ERGL1B_sec_Sec12p_Sar1p_Shl23p_Lst1p_Bet1p_Bos1p_complex Pre budding complex forming for soluble proteins
   H2O + GTP + PAS_chr2-2_0101 -> Phosphate + H+ + GDP + PAS_chr2-2_0101_COP_coated  (endoplasmic reticulum)

5830. PAS_chr2-2_0101 Mature
   PAS_chr2-2_0101 -> PAS_chr2-2_0101_mature  (Golgi)

5831. PAS_chr2-2_0104 folding into n
   PAS_chr2-2_0104_peptide -> PAS_chr2-2_0104_folding  (nucleus)

5832. PAS_chr2-2_0104 Misfolding
   PAS_chr2-2_0104_folding -> PAS_chr2-2_0104_misfolding  (nucleus)

5833. PAS_chr2-2_0104 Misfolding
   PAS_chr2-2_0104_misfolding -> PAS_chr2-2_0104_subunit  (nucleus)

5834. PAS_chr2-2_0105_degradation_misfolding_c
   PAS_chr2-2_0105_misfolding -> PAS_chr2-2_0105_subunit  (cytoplasm)

5835. r_PAS_chr2-2_0105_subunit_degradation
   488 H2O + 488 ATP + PAS_chr2-2_0105_subunit -> 488 H+ + 488 Phosphate + 17 L-Glutamine + 30 L-Glutamate + 488 ADP + 7 L-Methionine + 25 L-Serine + 9 L-Alanine + 19 L-Aspartate + 18 Glycine + 24 L-Asparagine + 19 L-Arginine + 9 L-Tryptophan + 29 L-Phenylalanine + 21 L-Lysine + 26 L-Tyrosine + 18 L-Threonine + 9 L-Cysteine + 33 L-Leucine + 10 L-Histidine + 15 L-Valine + 18 L-Proline + 21 L-Isoleucine  (cytoplasm)

5836. PAS chr2-2 0105 OG M1 GLOG Golgi O linked manosylation I sec KTR complex
   2 GDP-D-mannose + PAS_chr2-2_0105_OG_M1 -> 2 GDP + PAS_chr2-2_0105_OG_M1_GOG_G1  (Golgi)

5837. PAS_chr2-2_0105_OG_M1_GOG_G1 Mature
   PAS_chr2-2_0105_OG_M1_GOG_G1 -> PAS_chr2-2_0105_OG_M1_GOG_G1_mature  (Golgi)

5838. PAS chr2-2 0105 OG M1 GOG G1 mature transportFromGolgiToOthercompartment
   PAS_chr2-2_0105_OG_M1_GOG_G1_mature -> PAS_chr2-2_0105_folding  (Golgi)

5839. PAS_chr2-2_0107_degradation_misfolding_c
   PAS_chr2-2_0107_misfolding -> PAS_chr2-2_0107_subunit  (cytoplasm)

5840. r_PAS_chr2-2_0107_subunit_degradation
   365 H2O + 365 ATP + PAS_chr2-2_0107_subunit -> 365 H+ + 365 Phosphate + 11 L-Glutamine + 21 L-Glutamate + 365 ADP + 3 L-Methionine + 27 L-Serine + 9 L-Alanine + 23 L-Aspartate + 14 Glycine + 16 L-Asparagine + 12 L-Arginine + 5 L-Tryptophan + 17 L-Phenylalanine + 15 L-Lysine + 10 L-Tyrosine + 10 L-Threonine + 3 L-Cysteine + 32 L-Leucine + 8 L-Histidine + 16 L-Valine + 10 L-Proline + 20 L-Isoleucine  (cytoplasm)

5841. PAS chr2-2 0107 M8 GLNG Golgi N linked glycosylation I sec Och1p complex
   GDP-D-mannose + PAS_chr2-2_0107_M8 -> GDP + PAS_chr2-2_0107_M8_GNG_G1  (Golgi)

5842. PAS chr2-2 0107 M8 GLNG Golgi N linked glycosylation II sec MPOLI complex
   1.8 GDP-D-mannose + PAS_chr2-2_0107_M8_GNG_G1 -> 1.8 GDP + PAS_chr2-2_0107_M8_GNG_G2  (Golgi)

5843. PAS chr2-2 0107 M8 GLNG Golgi N linked glycosylation III sec MPoLII complex
   6 GDP-D-mannose + PAS_chr2-2_0107_M8_GNG_G2 -> 6 GDP + PAS_chr2-2_0107_M8_GNG_G3  (Golgi)

5844. PAS chr2-2 0107 M8 GLNG Golgi N linked glycosylation II sec Mnn2pA complex
   0.2 GDP-D-mannose + PAS_chr2-2_0107_M8_GNG_G3 -> 0.2 GDP + PAS_chr2-2_0107_M8_GNG_G4  (Golgi)

5845. PAS_chr2-2_0107_M8_GNG_G4 Mature
   PAS_chr2-2_0107_M8_GNG_G4 -> PAS_chr2-2_0107_M8_GNG_G4_mature  (Golgi)

5846. PAS chr2-2 0107 M8 GLNG Golgi N linked glycosylation II sec Mnn2pB complex
   0.2 GDP-D-mannose + PAS_chr2-2_0107_M8_GNG_G3 -> 0.2 GDP + PAS_chr2-2_0107_M8_GNG_G4  (Golgi)

5847. PAS chr2-2 0107 M8 GLNG Golgi N linked glycosylation II sec Mnn2pC complex
   0.2 GDP-D-mannose + PAS_chr2-2_0107_M8_GNG_G3 -> 0.2 GDP + PAS_chr2-2_0107_M8_GNG_G4  (Golgi)

5848. PAS_chr2-2_0111 folding into m
   PAS_chr2-2_0111_peptide -> PAS_chr2-2_0111_folding  (mitochondrion)

5849. PAS_chr2-2_0111 Misfolding
   PAS_chr2-2_0111_folding -> PAS_chr2-2_0111_misfolding  (mitochondrion)

5850. PAS_chr2-2_0111 Misfolding
   PAS_chr2-2_0111_misfolding -> PAS_chr2-2_0111_subunit  (mitochondrion)

5851. PAS_chr2-2_0119 folding into m
   PAS_chr2-2_0119_peptide -> PAS_chr2-2_0119_folding  (mitochondrion)

5852. PAS_chr2-2_0119 Misfolding
   PAS_chr2-2_0119_folding -> PAS_chr2-2_0119_misfolding  (mitochondrion)

5853. PAS_chr2-2_0119 Misfolding
   PAS_chr2-2_0119_misfolding -> PAS_chr2-2_0119_subunit  (mitochondrion)

5854. PAS_chr2-2_0125_degradation_misfolding_c
   PAS_chr2-2_0125_misfolding -> PAS_chr2-2_0125_subunit  (cytoplasm)

5855. r_PAS_chr2-2_0125_subunit_degradation
   509 H2O + 509 ATP + PAS_chr2-2_0125_subunit -> 509 H+ + 509 Phosphate + 15 L-Glutamine + 23 L-Glutamate + 509 ADP + 11 L-Methionine + 27 L-Serine + 18 L-Alanine + 22 L-Aspartate + 15 Glycine + 29 L-Asparagine + 14 L-Arginine + 4 L-Tryptophan + 27 L-Phenylalanine + 23 L-Lysine + 22 L-Tyrosine + 19 L-Threonine + 3 L-Cysteine + 44 L-Leucine + 11 L-Histidine + 19 L-Valine + 19 L-Proline + 28 L-Isoleucine  (cytoplasm)

5856. PAS chr2-2 0125 OG M1 GLOG Golgi O linked manosylation I sec KTR complex
   2 GDP-D-mannose + PAS_chr2-2_0125_OG_M1 -> 2 GDP + PAS_chr2-2_0125_OG_M1_GOG_G1  (Golgi)

5857. PAS_chr2-2_0125_OG_M1_GOG_G1 Mature
   PAS_chr2-2_0125_OG_M1_GOG_G1 -> PAS_chr2-2_0125_OG_M1_GOG_G1_mature  (Golgi)

5858. PAS_chr2-2_0127 folding into m
   PAS_chr2-2_0127_peptide -> PAS_chr2-2_0127_folding  (mitochondrion)

5859. PAS_chr2-2_0127 Misfolding
   PAS_chr2-2_0127_folding -> PAS_chr2-2_0127_misfolding  (mitochondrion)

5860. PAS_chr2-2_0127 Misfolding
   PAS_chr2-2_0127_misfolding -> PAS_chr2-2_0127_subunit  (mitochondrion)

5861. PAS_chr2-2_0131 folding into p
   PAS_chr2-2_0131_peptide -> PAS_chr2-2_0131_folding  (peroxisome)

5862. PAS_chr2-2_0131 Misfolding
   PAS_chr2-2_0131_folding -> PAS_chr2-2_0131_misfolding  (peroxisome)

5863. PAS_chr2-2_0131 Misfolding
   PAS_chr2-2_0131_misfolding -> PAS_chr2-2_0131_subunit  (peroxisome)

5864. PAS_chr2-2_0149 folding into n
   PAS_chr2-2_0149_peptide -> PAS_chr2-2_0149_folding  (nucleus)

5865. PAS_chr2-2_0149 Misfolding
   PAS_chr2-2_0149_folding -> PAS_chr2-2_0149_misfolding  (nucleus)

5866. PAS_chr2-2_0149 Misfolding
   PAS_chr2-2_0149_misfolding -> PAS_chr2-2_0149_subunit  (nucleus)

5867. PAS_chr2-2_0160_degradation_misfolding_c
   PAS_chr2-2_0160_misfolding -> PAS_chr2-2_0160_subunit  (cytoplasm)

5868. r_PAS_chr2-2_0160_subunit_degradation
   583 H2O + 583 ATP + PAS_chr2-2_0160_subunit -> 583 H+ + 583 Phosphate + 13 L-Glutamine + 16 L-Glutamate + 583 ADP + 10 L-Methionine + 41 L-Serine + 33 L-Alanine + 16 L-Aspartate + 27 Glycine + 16 L-Asparagine + 12 L-Arginine + 2 L-Tryptophan + 27 L-Phenylalanine + 15 L-Lysine + 17 L-Tyrosine + 31 L-Threonine + 7 L-Cysteine + 53 L-Leucine + 8 L-Histidine + 39 L-Valine + 22 L-Proline + 45 L-Isoleucine  (cytoplasm)

5869. PAS chr2-2 0160 GPI G6 M8 GLNG Golgi N linked glycosylation I sec Och1p complex
   GDP-D-mannose + PAS_chr2-2_0160_GPI_G6_M8 -> GDP + PAS_chr2-2_0160_GPI_G6_M8_GNG_G1  (Golgi)

5870. PAS chr2-2 0160 GPI G6 M8 GLNG Golgi N linked glycosylation II sec MPOLI complex
   1.8 GDP-D-mannose + PAS_chr2-2_0160_GPI_G6_M8_GNG_G1 -> 1.8 GDP + PAS_chr2-2_0160_GPI_G6_M8_GNG_G2  (Golgi)

5871. PAS chr2-2 0160 GPI G6 M8 GLNG Golgi N linked glycosylation III sec MPoLII complex
   6 GDP-D-mannose + PAS_chr2-2_0160_GPI_G6_M8_GNG_G2 -> 6 GDP + PAS_chr2-2_0160_GPI_G6_M8_GNG_G3  (Golgi)

5872. PAS chr2-2 0160 GPI G6 M8 GLNG Golgi N linked glycosylation II sec Mnn2pA complex
   0.2 GDP-D-mannose + PAS_chr2-2_0160_GPI_G6_M8_GNG_G3 -> 0.2 GDP + PAS_chr2-2_0160_GPI_G6_M8_GNG_G4  (Golgi)

5873. PAS_chr2-2_0160_GPI_G6_M8_GNG_G4 Mature
   PAS_chr2-2_0160_GPI_G6_M8_GNG_G4 -> PAS_chr2-2_0160_GPI_G6_M8_GNG_G4_mature  (Golgi)

5874. PAS chr2-2 0160 GPI G6 M8 GLNG Golgi N linked glycosylation II sec Mnn2pB complex
   0.2 GDP-D-mannose + PAS_chr2-2_0160_GPI_G6_M8_GNG_G3 -> 0.2 GDP + PAS_chr2-2_0160_GPI_G6_M8_GNG_G4  (Golgi)

5875. PAS chr2-2 0160 GPI G6 M8 GLNG Golgi N linked glycosylation II sec Mnn2pC complex
   0.2 GDP-D-mannose + PAS_chr2-2_0160_GPI_G6_M8_GNG_G3 -> 0.2 GDP + PAS_chr2-2_0160_GPI_G6_M8_GNG_G4  (Golgi)

5876. PAS_chr2-2_0165 folding into m
   PAS_chr2-2_0165_peptide -> PAS_chr2-2_0165_folding  (mitochondrion)

5877. PAS_chr2-2_0165 Misfolding
   PAS_chr2-2_0165_folding -> PAS_chr2-2_0165_misfolding  (mitochondrion)

5878. PAS_chr2-2_0165 Misfolding
   PAS_chr2-2_0165_misfolding -> PAS_chr2-2_0165_subunit  (mitochondrion)

5879. PAS_chr2-2_0168 folding into m
   PAS_chr2-2_0168_peptide -> PAS_chr2-2_0168_folding  (mitochondrion)

5880. PAS_chr2-2_0168 Misfolding
   PAS_chr2-2_0168_folding -> PAS_chr2-2_0168_misfolding  (mitochondrion)

5881. PAS_chr2-2_0168 Misfolding
   PAS_chr2-2_0168_misfolding -> PAS_chr2-2_0168_subunit  (mitochondrion)

5882. PAS chr2-2 0169 ERAD misfold sec Kar2p complex
   2 ATP + 2 H2O + PAS_chr2-2_0169 -> 2 ADP + 2 Phosphate + 2 H+ + PAS_chr2-2_0169_misf  (endoplasmic reticulum)

5883. PAS_chr2-2_0169_ERAD2B
   PAS_chr2-2_0169_misf -> PAS_chr2-2_0169_misf_G1  (endoplasmic reticulum)

5884. PAS_chr2-2_0169_ER no real function3
   PAS_chr2-2_0169_misf_G1 -> PAS_chr2-2_0169_misf_G2  (endoplasmic reticulum)

5885. PAS_chr2-2_0169_ER no real function4
   PAS_chr2-2_0169_misf_G2 -> PAS_chr2-2_0169_misf_G3  (endoplasmic reticulum)

5886. PAS chr2-2 0169 GPImisfoldII
   PAS_chr2-2_0169_misf_G3 -> PAS_chr2-2_0169_misf_G4  (endoplasmic reticulum)

5887. PAS_chr2-2_0169_Survaliancecplx formation of misfoled protein_Yos9p_Hrd3p_Hrd1p_Usa1p_Der1p
   PAS_chr2-2_0169_misf_G4 -> PAS_chr2-2_0169_misf_G5  (endoplasmic reticulum)

5888. PAS_chr2-2_0169_cycle_accumulation
   PAS_chr2-2_0169_misf -> PAS_chr2-2_0169_misf2  (endoplasmic reticulum)

5889. PAS chr2-2 0169 cycle accumulation sec acc kar2p complex
   20 ATP + 20 H2O + PAS_chr2-2_0169_misf2 -> 20 ADP + 20 Phosphate + 20 H+ + PAS_chr2-2_0169_misfolding_acc  (endoplasmic reticulum)

5890. PAS chr2-2 0169 ERAD sec Dsk2p Rad23p Uba1p complex
   PAS_chr2-2_0169_misf_G6 -> PAS_chr2-2_0169_misfolding  (cytoplasm)

5891. PAS_chr2-2_0169_degradation_misfolding_c
   PAS_chr2-2_0169_misfolding -> PAS_chr2-2_0169_subunit  (cytoplasm)

5892. r_PAS_chr2-2_0169_subunit_degradation
   52 H2O + 52 ATP + PAS_chr2-2_0169_subunit -> 52 H+ + 52 Phosphate + 3 L-Glutamate + 52 ADP + L-Methionine + 2 L-Alanine + L-Aspartate + 6 Glycine + 2 L-Asparagine + 2 L-Arginine + L-Tryptophan + 5 L-Phenylalanine + L-Lysine + 2 L-Tyrosine + L-Threonine + L-Cysteine + 3 L-Leucine + 6 L-Histidine + 3 L-Valine + L-Proline  (cytoplasm)

5893. PAS_chr2-2_0169_COPII_TransM_ERGL1B_sec_Sec12p_Sar1p_Sec23p_Sec24p_Bet1p_Bos1p_complex Pre budding complex forming for soluble proteins
   H2O + GTP + PAS_chr2-2_0169 -> Phosphate + H+ + GDP + PAS_chr2-2_0169_COP_coated  (endoplasmic reticulum)

5894. PAS_chr2-2_0169_COPII_TransM_ERGL1B_sec_Sec12p_Sar1p_Shl23p_Lst1p_Bet1p_Bos1p_complex Pre budding complex forming for soluble proteins
   H2O + GTP + PAS_chr2-2_0169 -> Phosphate + H+ + GDP + PAS_chr2-2_0169_COP_coated  (endoplasmic reticulum)

5895. PAS_chr2-2_0169 Mature
   PAS_chr2-2_0169 -> PAS_chr2-2_0169_mature  (Golgi)

5896. PAS_chr2-2_0193_degradation_misfolding_c
   PAS_chr2-2_0193_misfolding -> PAS_chr2-2_0193_subunit  (cytoplasm)

5897. r_PAS_chr2-2_0193_subunit_degradation
   464 H2O + 464 ATP + PAS_chr2-2_0193_subunit -> 464 H+ + 464 Phosphate + 12 L-Glutamine + 10 L-Glutamate + 464 ADP + 10 L-Methionine + 24 L-Serine + 12 L-Alanine + 19 L-Aspartate + 16 Glycine + 16 L-Asparagine + 14 L-Arginine + 10 L-Tryptophan + 25 L-Phenylalanine + 23 L-Lysine + 28 L-Tyrosine + 16 L-Threonine + 9 L-Cysteine + 39 L-Leucine + 8 L-Histidine + 23 L-Valine + 7 L-Proline + 37 L-Isoleucine  (cytoplasm)

5898. PAS chr2-2 0193 M8 GLNG Golgi N linked glycosylation I sec Och1p complex
   2 GDP-D-mannose + PAS_chr2-2_0193_M8 -> 2 GDP + PAS_chr2-2_0193_M8_GNG_G1  (Golgi)

5899. PAS chr2-2 0193 M8 GLNG Golgi N linked glycosylation II sec MPOLI complex
   3.6 GDP-D-mannose + PAS_chr2-2_0193_M8_GNG_G1 -> 3.6 GDP + PAS_chr2-2_0193_M8_GNG_G2  (Golgi)

5900. PAS chr2-2 0193 M8 GLNG Golgi N linked glycosylation III sec MPoLII complex
   12 GDP-D-mannose + PAS_chr2-2_0193_M8_GNG_G2 -> 12 GDP + PAS_chr2-2_0193_M8_GNG_G3  (Golgi)

5901. PAS chr2-2 0193 M8 GLNG Golgi N linked glycosylation II sec Mnn2pA complex
   0.4 GDP-D-mannose + PAS_chr2-2_0193_M8_GNG_G3 -> 0.4 GDP + PAS_chr2-2_0193_M8_GNG_G4  (Golgi)

5902. PAS_chr2-2_0193_M8_GNG_G4 Mature
   PAS_chr2-2_0193_M8_GNG_G4 -> PAS_chr2-2_0193_M8_GNG_G4_mature  (Golgi)

5903. PAS chr2-2 0193 M8 GLNG Golgi N linked glycosylation II sec Mnn2pB complex
   0.4 GDP-D-mannose + PAS_chr2-2_0193_M8_GNG_G3 -> 0.4 GDP + PAS_chr2-2_0193_M8_GNG_G4  (Golgi)

5904. PAS chr2-2 0193 M8 GLNG Golgi N linked glycosylation II sec Mnn2pC complex
   0.4 GDP-D-mannose + PAS_chr2-2_0193_M8_GNG_G3 -> 0.4 GDP + PAS_chr2-2_0193_M8_GNG_G4  (Golgi)

5905. PAS_chr2-2_0201_degradation_misfolding_c
   PAS_chr2-2_0201_misfolding -> PAS_chr2-2_0201_subunit  (cytoplasm)

5906. r_PAS_chr2-2_0201_subunit_degradation
   670 H2O + 670 ATP + PAS_chr2-2_0201_subunit -> 670 H+ + 670 Phosphate + 11 L-Glutamine + 39 L-Glutamate + 670 ADP + 13 L-Methionine + 55 L-Serine + 20 L-Alanine + 23 L-Aspartate + 28 Glycine + 31 L-Asparagine + 28 L-Arginine + 10 L-Tryptophan + 38 L-Phenylalanine + 40 L-Lysine + 23 L-Tyrosine + 18 L-Threonine + 10 L-Cysteine + 38 L-Leucine + 13 L-Histidine + 27 L-Valine + 26 L-Proline + 26 L-Isoleucine  (cytoplasm)

5907. PAS chr2-2 0201 M8 GLNG Golgi N linked glycosylation I sec Och1p complex
   2 GDP-D-mannose + PAS_chr2-2_0201_M8 -> 2 GDP + PAS_chr2-2_0201_M8_GNG_G1  (Golgi)

5908. PAS chr2-2 0201 M8 GLNG Golgi N linked glycosylation II sec MPOLI complex
   3.6 GDP-D-mannose + PAS_chr2-2_0201_M8_GNG_G1 -> 3.6 GDP + PAS_chr2-2_0201_M8_GNG_G2  (Golgi)

5909. PAS chr2-2 0201 M8 GLNG Golgi N linked glycosylation III sec MPoLII complex
   12 GDP-D-mannose + PAS_chr2-2_0201_M8_GNG_G2 -> 12 GDP + PAS_chr2-2_0201_M8_GNG_G3  (Golgi)

5910. PAS chr2-2 0201 M8 GLNG Golgi N linked glycosylation II sec Mnn2pA complex
   0.4 GDP-D-mannose + PAS_chr2-2_0201_M8_GNG_G3 -> 0.4 GDP + PAS_chr2-2_0201_M8_GNG_G4  (Golgi)

5911. PAS_chr2-2_0201_M8_GNG_G4 Mature
   PAS_chr2-2_0201_M8_GNG_G4 -> PAS_chr2-2_0201_M8_GNG_G4_mature  (Golgi)

5912. PAS chr2-2 0201 M8 GLNG Golgi N linked glycosylation II sec Mnn2pB complex
   0.4 GDP-D-mannose + PAS_chr2-2_0201_M8_GNG_G3 -> 0.4 GDP + PAS_chr2-2_0201_M8_GNG_G4  (Golgi)

5913. PAS chr2-2 0201 M8 GLNG Golgi N linked glycosylation II sec Mnn2pC complex
   0.4 GDP-D-mannose + PAS_chr2-2_0201_M8_GNG_G3 -> 0.4 GDP + PAS_chr2-2_0201_M8_GNG_G4  (Golgi)

5914. PAS_chr2-2_0209 folding into m
   PAS_chr2-2_0209_peptide -> PAS_chr2-2_0209_folding  (mitochondrion)

5915. PAS_chr2-2_0209 Misfolding
   PAS_chr2-2_0209_folding -> PAS_chr2-2_0209_misfolding  (mitochondrion)

5916. PAS_chr2-2_0209 Misfolding
   PAS_chr2-2_0209_misfolding -> PAS_chr2-2_0209_subunit  (mitochondrion)

5917. PAS_chr2-2_0220_degradation_misfolding_c
   PAS_chr2-2_0220_misfolding -> PAS_chr2-2_0220_subunit  (cytoplasm)

5918. r_PAS_chr2-2_0220_subunit_degradation
   226 H2O + 226 ATP + PAS_chr2-2_0220_subunit -> 226 H+ + 226 Phosphate + 6 L-Glutamine + 16 L-Glutamate + 226 ADP + L-Methionine + 11 L-Serine + 16 L-Alanine + 10 L-Aspartate + 12 Glycine + 5 L-Asparagine + 5 L-Arginine + 3 L-Tryptophan + 11 L-Phenylalanine + 11 L-Lysine + 4 L-Tyrosine + 9 L-Threonine + 2 L-Cysteine + 19 L-Leucine + 2 L-Histidine + 13 L-Valine + 9 L-Proline + 10 L-Isoleucine  (cytoplasm)